One subsystem of CS_bin_14_pep (JianfengLiu1/Biohydrogen_GEMs_iMeta), a genome-scale metabolic model of an organism or community that the file does not name: 5 reactions and 1 gene.
The model file names no subsystems; reactions are grouped by the subsystem or pathway that their identifiers have in BiGG, VMH, KEGG or MetaCyc, so a group may be only a fragment of its pathway.

reaction | equation | compartment | EC | gene rule | PMID
Adenosine 5'-phosphosulfate reductase; | Adenosine 5'-phosphosulfate + Reduced thioredoxin → AMP + 2 H+ + Sulfite + Oxidized thioredoxin | cytosol | 1.8.4.10 | CS_bin_14_GM000226 | -
FMNH2 dependent monooxygenase | Reduced FMN + O2 + Taurine → Aminoacetaldehyde + FMN C17H19N4O9P + H2O + H+ + Sulfite | cytosol | - | - | -
Aminoacetaldehyde oxidation | Aminoacetaldehyde + H2O + NAD+ ⇌ Glycine + 2 H+ + NADH | cytosol | - | - | -
Metanesulfonate reductase  NADPH2 | Methanethiol + 3 H2O + 3 NADP+ ⇌ 4 H+ + Methanesulfonate + 3 NADPH | cytosol | 1.8.2.2 | - | -
PAPSSH | 2 H+ + Adenosine 3',5'-bisphosphate + Sulfate ⇌ H2O + 3'-Phosphoadenylyl sulfate | cytosol | 3.6.2.2 | - | -

Subsystem: Sulfur metabolism